Streptococcus_29 (cgj-tang/MAMBO_MCMC_run): Transport
Organism: an organism or community that the file does not name
99 reactions and 76 genes.
The model file names no subsystems; reactions are grouped by the subsystem or pathway that their identifiers have in BiGG, VMH, KEGG or MetaCyc, so a group may be only a fragment of its pathway.

1. Dipeptide transport via ABC system (met-ala) (rxn05536_c0), EC 3.A.1.5.-
   H2O [cytosol_0] + ATP [cytosol_0] + met-L-ala-L [extracellular_0] → ADP [cytosol_0] + Phosphate [cytosol_0] + H+ [cytosol_0] + met-L-ala-L [cytosol_0]
   Genes: (kb|g.1090.peg.1168) or ((kb|g.1090.peg.1054) or (kb|g.1090.peg.294) or (kb|g.1090.peg.1931) or (kb|g.1090.peg.1684) or (kb|g.1090.peg.622) or (kb|g.1090.peg.911) or (kb|g.1090.peg.771)) or (kb|g.1090.peg.1167) or (kb|g.1090.peg.1771)

2. L-Valine-ABC transport (rxn05168_c0), EC 3.6.3.22
   H2O [cytosol_0] + ATP [cytosol_0] + L-Valine [extracellular_0] → ADP [cytosol_0] + Phosphate [cytosol_0] + H+ [cytosol_0] + L-Valine [cytosol_0]
   Genes: (kb|g.1090.peg.371) or (kb|g.1090.peg.249) or (kb|g.1090.peg.586) or (kb|g.1090.peg.45) or (kb|g.1090.peg.657)

3. L-valine transport in via proton symport (rxn05669_c0)
   H+ [extracellular_0] + L-Valine [extracellular_0] ⇌ H+ [cytosol_0] + L-Valine [cytosol_0]
   Genes: kb|g.1090.peg.383

4. Dipeptide transport via ABC system (ala-leu) (rxn05544_c0), EC 3.6.3.23, 3.A.1.5.-
   H2O [cytosol_0] + ATP [cytosol_0] + Ala-Leu [extracellular_0] → ADP [cytosol_0] + Phosphate [cytosol_0] + H+ [cytosol_0] + Ala-Leu [cytosol_0]
   Genes: (kb|g.1090.peg.1168) or ((kb|g.1090.peg.1054) or (kb|g.1090.peg.294) or (kb|g.1090.peg.1931) or (kb|g.1090.peg.1684) or (kb|g.1090.peg.622) or (kb|g.1090.peg.911) or (kb|g.1090.peg.771)) or (kb|g.1090.peg.1167) or (kb|g.1090.peg.1771)

5. Gly-Cys ABC transporters (rxn12848_c0), EC 3.A.1.5.-
   H2O [cytosol_0] + ATP [cytosol_0] + Gly-Cys [extracellular_0] → ADP [cytosol_0] + Phosphate [cytosol_0] + Gly-Cys [cytosol_0]
   Genes: (kb|g.1090.peg.1168) or ((kb|g.1090.peg.1054) or (kb|g.1090.peg.294) or (kb|g.1090.peg.1931) or (kb|g.1090.peg.1684) or (kb|g.1090.peg.622) or (kb|g.1090.peg.911) or (kb|g.1090.peg.771)) or (kb|g.1090.peg.1167) or (kb|g.1090.peg.1771)

6. L-methionine R-oxide transport via ABC system (rxn05614_c0)
   H2O [cytosol_0] + ATP [cytosol_0] + L-methionine R-oxide [extracellular_0] → ADP [cytosol_0] + Phosphate [cytosol_0] + H+ [cytosol_0] + L-methionine R-oxide [cytosol_0]
   Genes: (kb|g.1090.peg.1504) and (kb|g.1090.peg.1793) and unknown gene

7. Vitamin ABC transport (rxn05187_c0)
   H2O [cytosol_0] + ATP [cytosol_0] + Vitamin B12 [extracellular_0] → ADP [cytosol_0] + Phosphate [cytosol_0] + H+ [cytosol_0] + Vitamin B12 [cytosol_0]
   Genes: (kb|g.1090.peg.1701) and (kb|g.1090.peg.1552) and (kb|g.1090.peg.1850)

8. Orthophosphate-ABC transport (rxn05145_c0), EC 3.6.3.27, 3.A.1.7.-, 7.3.2.1
   H2O [cytosol_0] + ATP [cytosol_0] + Phosphate [extracellular_0] ⇌ ADP [cytosol_0] + 2 Phosphate [cytosol_0] + H+ [cytosol_0]
   Genes: ((kb|g.1090.peg.1662) or (kb|g.1090.peg.1754)) and (kb|g.1090.peg.1451) and (kb|g.1090.peg.1387) and (kb|g.1090.peg.1293)

9. Gly-Try ABC transporters (rxn12851_c0), EC 3.A.1.5.-
   H2O [cytosol_0] + ATP [cytosol_0] + Gly-Tyr [extracellular_0] → ADP [cytosol_0] + Phosphate [cytosol_0] + Gly-Tyr [cytosol_0]
   Genes: (kb|g.1090.peg.1168) or ((kb|g.1090.peg.1054) or (kb|g.1090.peg.294) or (kb|g.1090.peg.1931) or (kb|g.1090.peg.1684) or (kb|g.1090.peg.622) or (kb|g.1090.peg.911) or (kb|g.1090.peg.771)) or (kb|g.1090.peg.1167) or (kb|g.1090.peg.1771)

10. Spermidine-ABC transport (rxn05175_c0), EC 3.6.3.31
   H2O [cytosol_0] + ATP [cytosol_0] + Spermidine [extracellular_0] → ADP [cytosol_0] + Phosphate [cytosol_0] + H+ [cytosol_0] + Spermidine [cytosol_0]
   Genes: unknown gene and (kb|g.1090.peg.1570) and unknown gene and (kb|g.1090.peg.1540) and (kb|g.1090.peg.1263) and unknown gene and (kb|g.1090.peg.1445)

11. Galactitol transport via PEP:Pyr PTS (rxn05567_c0)
   Phosphoenolpyruvate [cytosol_0] + Dulcose [extracellular_0] ⇌ Pyruvate [cytosol_0] + Galactitol 1-phosphate [cytosol_0]
   Genes: unknown gene and (kb|g.1090.peg.176) and (kb|g.1090.peg.244) and unknown genes

12. Lactose transport via PEP:Pyr PTS (rxn10865_c0)
   Phosphoenolpyruvate [cytosol_0] + LACT [extracellular_0] ⇌ Pyruvate [cytosol_0] + Lactose-6-phosphate [cytosol_0]
   Genes: (kb|g.1090.peg.435) or (kb|g.1090.peg.435) or (kb|g.1090.peg.406)

13. Glucose-phosphotransferase (PTS) system (rxn05226_c0)
   D-Glucose [extracellular_0] + Phosphoenolpyruvate [cytosol_0] ⇌ Pyruvate [cytosol_0] + D-glucose-6-phosphate [cytosol_0]
   Genes: unknown genes and (kb|g.1090.peg.176) and (kb|g.1090.peg.244) and unknown gene) or ((kb|g.1090.peg.860) and (kb|g.1090.peg.860))

14. D-fructose transport via PEP:Pyr PTS (rxn05560_c0)
   Phosphoenolpyruvate [cytosol_0] + D-Fructose [extracellular_0] ⇌ Pyruvate [cytosol_0] + D-fructose-1-phosphate [cytosol_0]
   Genes: (kb|g.1090.peg.176) and (kb|g.1090.peg.244) and (kb|g.1090.peg.287) and (kb|g.1090.peg.287) and (kb|g.1090.peg.287)

15. salicin transport via PEP:Pyr PTS (rxn05647_c0)
   Phosphoenolpyruvate [cytosol_0] + Salicin [extracellular_0] ⇌ Pyruvate [cytosol_0] + Salicin-6P [cytosol_0]
   Genes: (kb|g.1090.peg.176) and unknown gene and (kb|g.1090.peg.244) and unknown genes

16. mannitol transport via PEP:Pyr PTS (rxn05617_c0)
   Phosphoenolpyruvate [cytosol_0] + D-Mannitol [extracellular_0] ⇌ Pyruvate [cytosol_0] + D-mannitol-1-phosphate [cytosol_0]
   Genes: (kb|g.1090.peg.176) and unknown gene and (kb|g.1090.peg.244) and unknown genes

17. D-sorbitol transport via PEP:Pyr PTS (rxn10184_c0)
   Phosphoenolpyruvate [cytosol_0] + Sorbitol [extracellular_0] ⇌ Pyruvate [cytosol_0] + Sorbitol 6-phosphate [cytosol_0]
   Genes: (kb|g.1090.peg.176) and (kb|g.1090.peg.244) and unknown genes

18. D-glucosamine transport via PEP:Pyr PTS (rxn05569_c0)
   Phosphoenolpyruvate [cytosol_0] + GLUM [extracellular_0] ⇌ Pyruvate [cytosol_0] + D-Glucosamine phosphate [cytosol_0]
   Genes: (kb|g.1090.peg.176) and (kb|g.1090.peg.244)

19. N-Acetyl-D-glucosamine transport via PEP:Pyr PTS (rxn05485_c0)
   Phosphoenolpyruvate [cytosol_0] + N-Acetyl-D-glucosamine [extracellular_0] ⇌ Pyruvate [cytosol_0] + N-Acetyl-D-glucosamine 6-phosphate [cytosol_0]
   Genes: unknown gene and (kb|g.1090.peg.176) and (kb|g.1090.peg.244) and unknown gene

20. trehalose transport via PEP:Pyr PTS (rxn02005_c0)
   Phosphoenolpyruvate [cytosol_0] + TRHL [extracellular_0] ⇌ Pyruvate [cytosol_0] + Trehalose 6-phosphate [cytosol_0]
   Genes: unknown gene and (kb|g.1090.peg.176) and (kb|g.1090.peg.244) and unknown gene

21. D-mannose transport via PEP:Pyr PTS (rxn05610_c0)
   Phosphoenolpyruvate [cytosol_0] + D-Mannose [extracellular_0] ⇌ Pyruvate [cytosol_0] + D-mannose-6-phosphate [cytosol_0]
   Genes: (kb|g.1090.peg.1812) or ((kb|g.1090.peg.176) and (kb|g.1090.peg.1027) and (kb|g.1090.peg.244) and (kb|g.1090.peg.1431) and (kb|g.1090.peg.1027))

22. sucrose transport via PEP:Pyr PTS (rxn05655_c0)
   Phosphoenolpyruvate [cytosol_0] + Sucrose [extracellular_0] ⇌ Pyruvate [cytosol_0] + 6-Phosphosucrose [cytosol_0]
   Genes: (kb|g.1090.peg.176) and (kb|g.1090.peg.244) and (kb|g.1090.peg.262) and (kb|g.1090.peg.262)

23. maltose transport via PEP:Pyr PTS (rxn05607_c0)
   Phosphoenolpyruvate [cytosol_0] + Maltose [extracellular_0] ⇌ Pyruvate [cytosol_0] + maltose-6-phosphate [cytosol_0]
   Genes: (kb|g.1090.peg.176) and (kb|g.1090.peg.244) and (kb|g.1090.peg.860) and (kb|g.1090.peg.860)

24. arbutin transport via PEP:Pyr PTS (rxn05501_c0)
   Phosphoenolpyruvate [cytosol_0] + Ursin [extracellular_0] ⇌ Pyruvate [cytosol_0] + Arbutin-6P [cytosol_0]
   Genes: (kb|g.1090.peg.176) and unknown gene and (kb|g.1090.peg.244) and unknown genes

25. Manganese-ABC transport (rxn05149_c0), EC 3.6.3.35, 3.A.1.15.-, 7.2.2.c
   H2O [cytosol_0] + ATP [cytosol_0] + Mn2+ [extracellular_0] → ADP [cytosol_0] + Phosphate [cytosol_0] + Mn2+ [cytosol_0] + H+ [cytosol_0]
   Genes: (kb|g.1090.peg.1806) and unknown genes and ((kb|g.1090.peg.1923) or (kb|g.1090.peg.1543))

26. potassium transport out via proton antiport (rxn05596_c0), EC 2.A.37.-.-
   H+ [extracellular_0] + K+ [cytosol_0] ⇌ H+ [cytosol_0] + K+ [extracellular_0]
   Genes: (kb|g.1090.peg.360) or (kb|g.1090.peg.2026) or (kb|g.1090.peg.2055) or (kb|g.1090.peg.523)

27. Dipeptide transport via ABC system (cgly) (rxn05539_c0), EC 3.6.3.23, 3.A.1.5.-
   H2O [cytosol_0] + ATP [cytosol_0] + Cys-Gly [extracellular_0] → ADP [cytosol_0] + Phosphate [cytosol_0] + H+ [cytosol_0] + Cys-Gly [cytosol_0]
   Genes: (kb|g.1090.peg.1168) or ((kb|g.1090.peg.1054) or (kb|g.1090.peg.294) or (kb|g.1090.peg.1931) or (kb|g.1090.peg.1684) or (kb|g.1090.peg.622) or (kb|g.1090.peg.911) or (kb|g.1090.peg.771)) or (kb|g.1090.peg.1167) or (kb|g.1090.peg.1771)

28. Dipeptide transport via ABC system (ala-glu) (rxn05541_c0), EC 3.A.1.5.-
   H2O [cytosol_0] + ATP [cytosol_0] + ala-L-glu-L [extracellular_0] → ADP [cytosol_0] + Phosphate [cytosol_0] + H+ [cytosol_0] + ala-L-glu-L [cytosol_0]
   Genes: (kb|g.1090.peg.1168) or ((kb|g.1090.peg.1054) or (kb|g.1090.peg.294) or (kb|g.1090.peg.1931) or (kb|g.1090.peg.1684) or (kb|g.1090.peg.622) or (kb|g.1090.peg.911) or (kb|g.1090.peg.771)) or (kb|g.1090.peg.1167) or (kb|g.1090.peg.1771)

29. L-Methionine ABC transport (rxn05219_c0), EC 3.6.3.22
   H2O [cytosol_0] + ATP [cytosol_0] + L-Methionine [extracellular_0] → ADP [cytosol_0] + Phosphate [cytosol_0] + L-Methionine [cytosol_0] + H+ [cytosol_0]
   Genes: (kb|g.1090.peg.1504) and (kb|g.1090.peg.1793) and unknown gene

30. Xanthine ion-coupled transport (rxn05202_c0), EC 2.A.40.-.-
   H+ [extracellular_0] + XAN [extracellular_0] ⇌ H+ [cytosol_0] + XAN [cytosol_0]
   Genes: kb|g.1090.peg.1634

31. Dipeptide transport via ABC system (gly-asp) (rxn05537_c0), EC 3.6.3.23
   H2O [cytosol_0] + ATP [cytosol_0] + gly-asp-L [extracellular_0] → ADP [cytosol_0] + Phosphate [cytosol_0] + H+ [cytosol_0] + gly-asp-L [cytosol_0]
   Genes: (kb|g.1090.peg.1168) or ((kb|g.1090.peg.1054) or (kb|g.1090.peg.294) or (kb|g.1090.peg.1931) or (kb|g.1090.peg.1684) or (kb|g.1090.peg.622) or (kb|g.1090.peg.911) or (kb|g.1090.peg.771)) or (kb|g.1090.peg.1167) or (kb|g.1090.peg.1771)

32. Dipeptide transport via ABC system (ala-his) (rxn05543_c0), EC 3.6.3.23, 3.A.1.5.-
   H2O [cytosol_0] + ATP [cytosol_0] + Ala-His [extracellular_0] → ADP [cytosol_0] + Phosphate [cytosol_0] + H+ [cytosol_0] + Ala-His [cytosol_0]
   Genes: (kb|g.1090.peg.1168) or ((kb|g.1090.peg.1054) or (kb|g.1090.peg.294) or (kb|g.1090.peg.1931) or (kb|g.1090.peg.1684) or (kb|g.1090.peg.622) or (kb|g.1090.peg.911) or (kb|g.1090.peg.771)) or (kb|g.1090.peg.1167) or (kb|g.1090.peg.1771)

33. Cysteine uptake (rxn05237_c0), EC 3.6.3.21
   H2O [cytosol_0] + ATP [cytosol_0] + L-Cysteine [extracellular_0] → ADP [cytosol_0] + Phosphate [cytosol_0] + H+ [cytosol_0] + L-Cysteine [cytosol_0]
   Genes: (kb|g.1090.peg.1623) or (kb|g.1090.peg.364) or (kb|g.1090.peg.1249)

34. NMN permease (rxn10181_c0)
   Nicotinamide ribonucleotide [extracellular_0] ⇌ Nicotinamide ribonucleotide [cytosol_0]
   Genes: kb|g.1090.peg.1668

35. Gly-Leu ABC transporters (rxn12849_c0), EC 3.A.1.5.-
   H2O [cytosol_0] + ATP [cytosol_0] + Gly-Leu [extracellular_0] → ADP [cytosol_0] + Phosphate [cytosol_0] + Gly-Leu [cytosol_0]
   Genes: (kb|g.1090.peg.1168) or ((kb|g.1090.peg.1054) or (kb|g.1090.peg.294) or (kb|g.1090.peg.1931) or (kb|g.1090.peg.1684) or (kb|g.1090.peg.622) or (kb|g.1090.peg.911) or (kb|g.1090.peg.771)) or (kb|g.1090.peg.1167) or (kb|g.1090.peg.1771)

36. Dipeptide transport via ABC system (ala-asp) (rxn05533_c0), EC 3.6.3.23, 3.A.1.5.-
   H2O [cytosol_0] + ATP [cytosol_0] + ala-L-asp-L [extracellular_0] → ADP [cytosol_0] + Phosphate [cytosol_0] + H+ [cytosol_0] + ala-L-asp-L [cytosol_0]
   Genes: (kb|g.1090.peg.1168) or ((kb|g.1090.peg.1054) or (kb|g.1090.peg.294) or (kb|g.1090.peg.1931) or (kb|g.1090.peg.1684) or (kb|g.1090.peg.622) or (kb|g.1090.peg.911) or (kb|g.1090.peg.771)) or (kb|g.1090.peg.1167) or (kb|g.1090.peg.1771)

37. maltohexaose transport via ABC system (rxn10174_c0)
   H2O [cytosol_0] + ATP [cytosol_0] + Maltohexaose [extracellular_0] → ADP [cytosol_0] + Phosphate [cytosol_0] + H+ [cytosol_0] + Maltohexaose [cytosol_0]
   Genes: kb|g.1090.peg.714

38. L-Proline-ABC transport (rxn05165_c0), EC 3.6.3.22
   H2O [cytosol_0] + ATP [cytosol_0] + L-Proline [extracellular_0] → ADP [cytosol_0] + Phosphate [cytosol_0] + H+ [cytosol_0] + L-Proline [cytosol_0]
   Genes: (kb|g.1090.peg.1879) or (kb|g.1090.peg.1208)

39. Dipeptide transport via ABC system (ala-gln) (rxn05540_c0), EC 3.6.3.23, 3.A.1.5.-
   H2O [cytosol_0] + ATP [cytosol_0] + Ala-Gln [extracellular_0] → ADP [cytosol_0] + Phosphate [cytosol_0] + H+ [cytosol_0] + Ala-Gln [cytosol_0]
   Genes: (kb|g.1090.peg.1168) or ((kb|g.1090.peg.1054) or (kb|g.1090.peg.294) or (kb|g.1090.peg.1931) or (kb|g.1090.peg.1684) or (kb|g.1090.peg.622) or (kb|g.1090.peg.911) or (kb|g.1090.peg.771)) or (kb|g.1090.peg.1167) or (kb|g.1090.peg.1771)

40. L-Isoleucine-ABC transport (rxn05179_c0), EC 3.6.3.22
   H2O [cytosol_0] + ATP [cytosol_0] + L-Isoleucine [extracellular_0] → ADP [cytosol_0] + Phosphate [cytosol_0] + H+ [cytosol_0] + L-Isoleucine [cytosol_0]
   Genes: (kb|g.1090.peg.371) or (kb|g.1090.peg.249) or (kb|g.1090.peg.586) or (kb|g.1090.peg.657) or (kb|g.1090.peg.45)

41. Branched chain amino acid:H+ symporter (Isoleucine) (rxn05244_c0)
   H+ [extracellular_0] + L-Isoleucine [extracellular_0] ⇌ H+ [cytosol_0] + L-Isoleucine [cytosol_0]
   Genes: kb|g.1090.peg.383

42. PIt8 (rxn05313_c0), EC 2.A.58.-.-
   Phosphate [extracellular_0] + 3 Na+ [extracellular_0] ⇌ Phosphate [cytosol_0] + 3 Na+ [cytosol_0]
   Genes: kb|g.1090.peg.1798

43. D-Glucose-ABC transport (rxn05147_c0), EC 7.5.2.-
   H2O [cytosol_0] + ATP [cytosol_0] + D-Glucose [extracellular_0] → ADP [cytosol_0] + Phosphate [cytosol_0] + D-Glucose [cytosol_0] + H+ [cytosol_0]
   Genes: (kb|g.1090.peg.358) or ((kb|g.1090.peg.1893) and (kb|g.1090.peg.1069) and (kb|g.1090.peg.1434))

44. L-Arabinose-ABC transport (rxn05173_c0)
   H2O [cytosol_0] + ATP [cytosol_0] + L-Arabinose [extracellular_0] → ADP [cytosol_0] + Phosphate [cytosol_0] + H+ [cytosol_0] + L-Arabinose [cytosol_0]
   Genes: (kb|g.1090.peg.358) or ((kb|g.1090.peg.1893) and (kb|g.1090.peg.1069) and (kb|g.1090.peg.1434))

45. Betaine-ABC transport (rxn05181_c0), EC 3.A.1.12.-
   H2O [cytosol_0] + ATP [cytosol_0] + BET [extracellular_0] → ADP [cytosol_0] + Phosphate [cytosol_0] + H+ [cytosol_0] + BET [cytosol_0]
   Genes: (kb|g.1090.peg.1879) or (kb|g.1090.peg.1208)

46. L-Leucine-ABC transport (rxn05161_c0), EC 3.6.3.22
   H2O [cytosol_0] + ATP [cytosol_0] + L-Leucine [extracellular_0] → ADP [cytosol_0] + Phosphate [cytosol_0] + H+ [cytosol_0] + L-Leucine [cytosol_0]
   Genes: (kb|g.1090.peg.371) or (kb|g.1090.peg.249) or (kb|g.1090.peg.586) or (kb|g.1090.peg.657) or (kb|g.1090.peg.45)

47. Branched chain amino acid:H+ symporter (Leucine) (rxn05243_c0)
   H+ [extracellular_0] + L-Leucine [extracellular_0] ⇌ H+ [cytosol_0] + L-Leucine [cytosol_0]
   Genes: kb|g.1090.peg.383

48. iron (II) transport via ABC system (rxn05555_c0)
   H2O [cytosol_0] + ATP [cytosol_0] + Fe2+ [extracellular_0] → ADP [cytosol_0] + Phosphate [cytosol_0] + H+ [cytosol_0] + Fe2+ [cytosol_0]
   Genes: unknown gene

49. chlorideion transport out via diffusion (rxn10473_c0)
   Cl- [extracellular_0] ⇌ Cl- [cytosol_0]
   Genes: kb|g.1090.peg.1558

50. Biotin ABC transporter (rxn05223_c0)
   H2O [cytosol_0] + ATP [cytosol_0] + BIOT [extracellular_0] → ADP [cytosol_0] + Phosphate [cytosol_0] + H+ [cytosol_0] + BIOT [cytosol_0]
   Genes: kb|g.1090.peg.1378

51. Dipeptide transport via ABC system (gly-glu) (rxn05534_c0)
   H2O [cytosol_0] + ATP [cytosol_0] + gly-glu-L [extracellular_0] → ADP [cytosol_0] + Phosphate [cytosol_0] + H+ [cytosol_0] + gly-glu-L [cytosol_0]
   Genes: (kb|g.1090.peg.1168) or ((kb|g.1090.peg.1054) or (kb|g.1090.peg.294) or (kb|g.1090.peg.1931) or (kb|g.1090.peg.1684) or (kb|g.1090.peg.622) or (kb|g.1090.peg.911) or (kb|g.1090.peg.771)) or (kb|g.1090.peg.1167) or (kb|g.1090.peg.1771)

52. manganese transport in via proton symport (rxn05618_c0), EC 2.A.55.-.-
   Mn2+ [extracellular_0] + H+ [extracellular_0] → Mn2+ [cytosol_0] + H+ [cytosol_0]
   Genes: kb|g.1090.peg.894

53. Potassium uptake (rxn05206_c0), EC 1.A.1.-.-
   K+ [extracellular_0] ⇌ K+ [cytosol_0]
   Genes: kb|g.1090.peg.689

54. Dipeptide transport via ABC system (gly-gln) (rxn05547_c0), EC 3.6.3.23, 3.A.1.5.-
   H2O [cytosol_0] + ATP [cytosol_0] + Gly-Gln [extracellular_0] → ADP [cytosol_0] + Phosphate [cytosol_0] + H+ [cytosol_0] + Gly-Gln [cytosol_0]
   Genes: (kb|g.1090.peg.1168) or ((kb|g.1090.peg.1054) or (kb|g.1090.peg.294) or (kb|g.1090.peg.1931) or (kb|g.1090.peg.1684) or (kb|g.1090.peg.622) or (kb|g.1090.peg.911) or (kb|g.1090.peg.771)) or (kb|g.1090.peg.1167) or (kb|g.1090.peg.1771)

55. Dipeptide transport via ABC system (gly-asn) (rxn05546_c0), EC 3.A.1.5.-
   H2O [cytosol_0] + ATP [cytosol_0] + gly-asn-L [extracellular_0] → ADP [cytosol_0] + Phosphate [cytosol_0] + H+ [cytosol_0] + gly-asn-L [cytosol_0]
   Genes: (kb|g.1090.peg.1168) or ((kb|g.1090.peg.1054) or (kb|g.1090.peg.294) or (kb|g.1090.peg.1931) or (kb|g.1090.peg.1684) or (kb|g.1090.peg.622) or (kb|g.1090.peg.911) or (kb|g.1090.peg.771)) or (kb|g.1090.peg.1167) or (kb|g.1090.peg.1771)

56. cadmium transport out via ABC system (rxn05516_c0), EC 3.6.3.3, 3.6.3.46, 3.A.3.-.-
   H2O [cytosol_0] + ATP [cytosol_0] + Cd2+ [cytosol_0] → ADP [cytosol_0] + Phosphate [cytosol_0] + H+ [cytosol_0] + Cd2+ [extracellular_0]
   Genes: kb|g.1090.peg.497

57. cadminum transport out via antiport (rxn05517_c0)
   H+ [extracellular_0] + K+ [extracellular_0] + Cd2+ [cytosol_0] ⇌ H+ [cytosol_0] + K+ [cytosol_0] + Cd2+ [extracellular_0]
   Genes: kb|g.1090.peg.1160

58. Maltotriose transport via ABC system (rxn05608_c0), EC 3.6.3.18
   H2O [cytosol_0] + ATP [cytosol_0] + Amylotriose [extracellular_0] → ADP [cytosol_0] + Phosphate [cytosol_0] + H+ [cytosol_0] + Amylotriose [cytosol_0]
   Genes: (kb|g.1090.peg.714) and unknown genes

59. FE3t4 (rxn05292_c0)
   fe3 [extracellular_0] → fe3 [cytosol_0]
   Genes: (kb|g.1090.peg.962) and (kb|g.1090.peg.83)

60. L-methionine S-oxide transport via ABC system (rxn05613_c0)
   H2O [cytosol_0] + ATP [cytosol_0] + L-Methionine S-oxide [extracellular_0] → ADP [cytosol_0] + Phosphate [cytosol_0] + H+ [cytosol_0] + L-Methionine S-oxide [cytosol_0]
   Genes: (kb|g.1090.peg.1504) and (kb|g.1090.peg.1793) and unknown gene

61. Mercury (Hg+2) ABC transporter (rxn10343_c0)
   H2O [cytosol_0] + ATP [cytosol_0] + Hg2+ [cytosol_0] → ADP [cytosol_0] + Phosphate [cytosol_0] + H+ [cytosol_0] + Hg2+ [extracellular_0]
   Genes: kb|g.1090.peg.497

62. sulfate transport in via proton symport (rxn05651_c0), EC 2.A.53.-.-
   Sulfate [extracellular_0] + H+ [extracellular_0] ⇌ Sulfate [cytosol_0] + H+ [cytosol_0]
   Genes: unknown gene

63. Dipeptide transport via ABC system (ala-gly) (rxn05542_c0), EC 3.6.3.23, 3.A.1.5.-
   H2O [cytosol_0] + ATP [cytosol_0] + L-alanylglycine [extracellular_0] → ADP [cytosol_0] + Phosphate [cytosol_0] + H+ [cytosol_0] + L-alanylglycine [cytosol_0]
   Genes: (kb|g.1090.peg.1168) or ((kb|g.1090.peg.1054) or (kb|g.1090.peg.294) or (kb|g.1090.peg.1931) or (kb|g.1090.peg.1684) or (kb|g.1090.peg.622) or (kb|g.1090.peg.911) or (kb|g.1090.peg.771)) or (kb|g.1090.peg.1167) or (kb|g.1090.peg.1771)

64. Cob(1)alamin transport via ABC system (rxn10147_c0), EC 3.6.3.33
   H2O [cytosol_0] + ATP [cytosol_0] + Cbl [extracellular_0] → ADP [cytosol_0] + Phosphate [cytosol_0] + H+ [cytosol_0] + Cbl [cytosol_0]
   Genes: unknown gene and (kb|g.1090.peg.1701) and (kb|g.1090.peg.1552) and (kb|g.1090.peg.1850)

65. Dipeptide transport via ABC system (gly-met) (rxn05535_c0), EC 3.6.3.23, 3.A.1.5.-
   H2O [cytosol_0] + ATP [cytosol_0] + Gly-Met [extracellular_0] → ADP [cytosol_0] + Phosphate [cytosol_0] + H+ [cytosol_0] + Gly-Met [cytosol_0]
   Genes: (kb|g.1090.peg.1168) or ((kb|g.1090.peg.1054) or (kb|g.1090.peg.294) or (kb|g.1090.peg.1931) or (kb|g.1090.peg.1684) or (kb|g.1090.peg.622) or (kb|g.1090.peg.911) or (kb|g.1090.peg.771)) or (kb|g.1090.peg.1167) or (kb|g.1090.peg.1771)

66. Uracil ion-coupled transport (rxn05197_c0), EC 2.A.40.-.-
   H+ [extracellular_0] + Uracil [extracellular_0] ⇌ H+ [cytosol_0] + Uracil [cytosol_0]
   Genes: kb|g.1090.peg.158

67. Lead (Pb+2) ABC transporter (rxn10344_c0)
   H2O [cytosol_0] + ATP [cytosol_0] + Pb [cytosol_0] → ADP [cytosol_0] + Phosphate [cytosol_0] + H+ [cytosol_0] + Pb [extracellular_0]
   Genes: kb|g.1090.peg.497

68. cobalt transport in/out via permease (no H+) (rxn10474_c0)
   Co2+ [cytosol_0] ⇌ Co2+ [extracellular_0]
   Genes: (kb|g.1090.peg.1259) or (kb|g.1090.peg.891)

69. Maltose-ABC transport (rxn05170_c0), EC 3.6.3.18, 3.6.3.19, 3.A.1.1.-
   H2O [cytosol_0] + ATP [cytosol_0] + Maltose [extracellular_0] → ADP [cytosol_0] + Phosphate [cytosol_0] + H+ [cytosol_0] + Maltose [cytosol_0]
   Genes: ((kb|g.1090.peg.714) and unknown genes or (kb|g.1090.peg.358) or ((kb|g.1090.peg.1893) and (kb|g.1090.peg.1069) and (kb|g.1090.peg.1434))

70. Gly-Phe ABC transporters (rxn12850_c0), EC 3.A.1.5.-
   H2O [cytosol_0] + ATP [cytosol_0] + Gly-Phe [extracellular_0] → ADP [cytosol_0] + Phosphate [cytosol_0] + Gly-Phe [cytosol_0]
   Genes: (kb|g.1090.peg.1168) or ((kb|g.1090.peg.1054) or (kb|g.1090.peg.294) or (kb|g.1090.peg.1931) or (kb|g.1090.peg.1684) or (kb|g.1090.peg.622) or (kb|g.1090.peg.911) or (kb|g.1090.peg.771)) or (kb|g.1090.peg.1167) or (kb|g.1090.peg.1771)

71. Urea transport via facilitate diffusion (rxn05667_c0)
   Urea [extracellular_0] ⇌ Urea [cytosol_0]
   Genes: unknown gene

72. Putrescine-ABC transport (rxn05163_c0), EC 3.6.3.31
   H2O [cytosol_0] + ATP [cytosol_0] + Putrescine [extracellular_0] → ADP [cytosol_0] + Phosphate [cytosol_0] + H+ [cytosol_0] + Putrescine [cytosol_0]
   Genes: unknown gene and (kb|g.1090.peg.1570) and unknown gene and (kb|g.1090.peg.1540) and (kb|g.1090.peg.1263) and unknown gene and (kb|g.1090.peg.1445)

73. Cobalamin uptake in via ABC transport (rxn05515_c0), EC 3.6.3.33
   H2O [cytosol_0] + ATP [cytosol_0] + Vitamin B12r [extracellular_0] → ADP [cytosol_0] + Phosphate [cytosol_0] + H+ [cytosol_0] + Vitamin B12r [cytosol_0]
   Genes: (kb|g.1090.peg.1701) and (kb|g.1090.peg.1552) and (kb|g.1090.peg.1850)

74. Dipeptide transport via ABC system (ala-thr) (rxn05545_c0), EC 3.A.1.5.-
   H2O [cytosol_0] + ATP [cytosol_0] + ala-L-Thr-L [extracellular_0] → ADP [cytosol_0] + Phosphate [cytosol_0] + H+ [cytosol_0] + ala-L-Thr-L [cytosol_0]
   Genes: (kb|g.1090.peg.1168) or ((kb|g.1090.peg.1054) or (kb|g.1090.peg.294) or (kb|g.1090.peg.1931) or (kb|g.1090.peg.1684) or (kb|g.1090.peg.622) or (kb|g.1090.peg.911) or (kb|g.1090.peg.771)) or (kb|g.1090.peg.1167) or (kb|g.1090.peg.1771)

75. D-Methionine-ABC transport (rxn05183_c0), EC 7.4.2.j
   H2O [cytosol_0] + ATP [cytosol_0] + D-Methionine [extracellular_0] → ADP [cytosol_0] + Phosphate [cytosol_0] + H+ [cytosol_0] + D-Methionine [cytosol_0]
   Genes: (kb|g.1090.peg.1504) and (kb|g.1090.peg.1793) and unknown gene

76. Dipeptide transport via ABC system (gly-pro-L) (rxn05538_c0), EC 3.A.1.5.-
   H2O [cytosol_0] + ATP [cytosol_0] + gly-pro-L [extracellular_0] → ADP [cytosol_0] + Phosphate [cytosol_0] + H+ [cytosol_0] + gly-pro-L [cytosol_0]
   Genes: (kb|g.1090.peg.1168) or ((kb|g.1090.peg.1054) or (kb|g.1090.peg.294) or (kb|g.1090.peg.1931) or (kb|g.1090.peg.1684) or (kb|g.1090.peg.622) or (kb|g.1090.peg.911) or (kb|g.1090.peg.771)) or (kb|g.1090.peg.1167) or (kb|g.1090.peg.1771)

77. riboflavin transport in/out via proton symport (rxn05645_c0)
   H+ [extracellular_0] + Riboflavin [extracellular_0] ⇌ H+ [cytosol_0] + Riboflavin [cytosol_0]
   Genes: kb|g.1090.peg.63

78. Fe3+-ABC transport (rxn05195_c0), EC 3.6.3.30, 7.2.2.e
   H2O [cytosol_0] + ATP [cytosol_0] + fe3 [extracellular_0] → ADP [cytosol_0] + Phosphate [cytosol_0] + H+ [cytosol_0] + fe3 [cytosol_0]
   Genes: unknown gene

79. H2Ot5 (rxn05319_c0)
   H2O [cytosol_0] → H2O [extracellular_0]
   Genes: unknown gene

80. CO2 transport via diffusion (rxn05467_c0)
   CO2 [extracellular_0] ⇌ CO2 [cytosol_0]
   Genes: unknown gene

81. O2 transport via diffusion (rxn05468_c0)
   O2 [extracellular_0] ⇌ O2 [cytosol_0]
   Genes: unknown gene

82. Menaquinone transport (rxn12664_e0)
   Menaquinone 7 [extracellular_0] → Menaquinone 7 [cytosol_0]
   Genes: unknown gene

83. Thiamine transport in via proton symport (rxn09657_e0)
   H+ [extracellular_0] + Thiamin [extracellular_0] → H+ [cytosol_0] + Thiamin [cytosol_0]
   Genes: unknown gene

84. Octadecanoate transport via proton symport (rxn10161_e0)
   H+ [extracellular_0] + ocdca [extracellular_0] → H+ [cytosol_0] + ocdca [cytosol_0]
   Genes: unknown gene

85. ATP-dependent permease AUS1 (rxn12860_e0)
   Lanosterol [extracellular_0] → Lanosterol [cytosol_0]
   Genes: unknown gene

86. Heme-ABC transport (rxn05148_e0)
   H2O [cytosol_0] + ATP [cytosol_0] + Heme [extracellular_0] → ADP [cytosol_0] + Phosphate [cytosol_0] + Heme [cytosol_0] + H+ [cytosol_0]
   Genes: unknown gene

87. L-lysine reversible transport via proton symport (rxn09674_e0)
   L-Lysine [extracellular_0] + H+ [extracellular_0] → L-Lysine [cytosol_0] + H+ [cytosol_0]
   Genes: unknown gene

88. FOLt (rxn05255_e0)
   H+ [extracellular_0] + Folate [extracellular_0] → H+ [cytosol_0] + Folate [cytosol_0]
   Genes: unknown gene

89. ethanolamine transport in/out via proton symport (rxn05551_e0), EC 2.A.3.5.-
   H+ [extracellular_0] + Aminoethanol [extracellular_0] → H+ [cytosol_0] + Aminoethanol [cytosol_0]
   Genes: unknown gene

90. calcium transport in/out via proton antiporter (rxn05514_e0), EC 2.A.19.-.-
   Ca2+ [extracellular_0] + H+ [cytosol_0] → Ca2+ [cytosol_0] + H+ [extracellular_0]
   Genes: unknown gene

91. CoA transporter (rxn10832_e0)
   CoA [extracellular_0] → CoA [cytosol_0]
   Genes: unknown gene

92. ARGt2 (rxn05303_e0)
   L-Arginine [extracellular_0] + H+ [extracellular_0] → L-Arginine [cytosol_0] + H+ [cytosol_0]
   Genes: unknown gene

93. NADH dehydrogenase (demethylmenaquinone-8 & 2.8 protons) (rxn10124_e0), EC 1.6.5.3
   NAD [cytosol_0] + 2.8 H+ [extracellular_0] + 2-Demethylmenaquinol 8 [cytosol_0] → NADH [cytosol_0] + 3.8 H+ [cytosol_0] + 2-Demethylmenaquinone 8 [cytosol_0]
   Genes: unknown gene

94. magnesium transport in/out via permease (no H+) (rxn05616_c0), EC 1.A.35.-.-
   Mg [cytosol_0] ⇌ Mg [extracellular_0]
   Genes: (kb|g.1090.peg.1259) or (kb|g.1090.peg.891)

95. magnesium transport via ABC system (rxn10571_c0), EC 3.6.3.2, 7.2.2.m
   H2O [cytosol_0] + ATP [cytosol_0] + Mg [extracellular_0] → ADP [cytosol_0] + Phosphate [cytosol_0] + H+ [cytosol_0] + Mg [cytosol_0]
   Genes: unknown gene

96. ZN2t4 (rxn05315_c0)
   Zn2+ [cytosol_0] + H+ [extracellular_0] + K+ [extracellular_0] ⇌ Zn2+ [extracellular_0] + H+ [cytosol_0] + K+ [cytosol_0]
   Genes: kb|g.1090.peg.1160

97. Zinc-ABC transport (rxn05150_c0), EC 3.A.1.15.-, 7.2.2.s
   H2O [cytosol_0] + ATP [cytosol_0] + Zn2+ [extracellular_0] → ADP [cytosol_0] + Phosphate [cytosol_0] + Zn2+ [cytosol_0] + H+ [cytosol_0]
   Genes: ((kb|g.1090.peg.1934) or (kb|g.1090.peg.9)) and unknown gene and (kb|g.1090.peg.1930)

98. Copper transport via ABC system (rxn10481_c0)
   H2O [cytosol_0] + ATP [cytosol_0] + Cu2+ [extracellular_0] → ADP [cytosol_0] + Phosphate [cytosol_0] + Cu2+ [cytosol_0] + H+ [cytosol_0]
   Genes: (kb|g.1090.peg.299) or (kb|g.1090.peg.497)

99. Copper export via ATPase (rxn05528_c0), EC 3.6.3.-, 3.6.3.4, 3.A.3.-.-
   H2O [cytosol_0] + ATP [cytosol_0] + Cu2+ [cytosol_0] → ADP [cytosol_0] + Phosphate [cytosol_0] + Cu2+ [extracellular_0] + H+ [cytosol_0]
   Genes: (kb|g.1090.peg.299) or (kb|g.1090.peg.497)